Inorganic Sulfur Assimilation in Geobacter metallireducens
Subsystem of Geobacter metallireducens GS-15 SEED model (ModelSEED/ProjectNotebooks), a genome-scale metabolic model of Geobacter metallireducens. It holds 3 reactions and 3 genes.

1. adenosine 3',5'-bisphosphate,sulfite:oxidized-thioredoxin oxidoreductase, EC 1.8.4.8
   3-phosphoadenylylsulfate + trdrd → Adenosine 3-5-bisphosphate + Sulfite + trdox  (cytosol)
   Genes: peg.3028

2. ATP:sulfate adenylyltransferase, EC 2.7.7.4
   ATP + Sulfate + H+ ⇌ PPi + APS  (cytosol)
   Genes: peg.3029 and peg.3030

3. APSPTi, EC 1.8.4.10
   APS + trdrd → AMP + Sulfite + trdox  (cytosol)
   Genes: peg.3028

Genes: peg.3028, peg.3029, peg.3030